Clostridium difficile 630 (csbl/Jenior_CdifficileGENRE_2021): Peptidoglycan biosynthesis
Organism: Clostridioides difficile 630
7 reactions and 6 genes.
The model file names no subsystems; reactions are grouped by the subsystem or pathway that their identifiers have in BiGG, VMH, KEGG or MetaCyc, so a group may be only a fragment of its pathway.

reaction | equation | compartment | EC | gene rule | PMID
UDP-N-acetylmuramoyl-L-alanyl-D-glutamate:L-lysine gamma-ligase (ADP-forming) | ATP + L-Lysine + UDP-N-acetylmuramoyl-L-alanyl-D-glutamate => ADP + Phosphate + H+ + UDP-N-acetylmuramoyl-L-alanyl-D-glutamyl-L-lysine | cytosol | 6.3.2.7 | 272563.8.peg.3621 | -
UDP-N-acetylmuramoyl-tripeptide---D-alanyl-D-alanine ligase | ATP + Ala-Ala + UDP-N-acetylmuramoyl-L-alanyl-D-glutamyl-L-lysine => ADP + Phosphate + H+ + UDPMurAc(oyl-L-Ala-D-gamma-Glu-L-Lys-D-Ala-D-Ala) | cytosol | 6.3.2.10 | 272563.120.peg.2798 | -
UDPMurAc(oyl-L-Ala-D-gamma-Glu-L-Lys-D-Ala-D-Ala):undecaprenyl-phosphate phospho-N-acetylmuramoyl-pentapeptide-transferase | Undecaprenylphosphate + UDPMurAc(oyl-L-Ala-D-gamma-Glu-L-Lys-D-Ala-D-Ala) <=> UMP + MurAc(oyl-L-Ala-D-gamma-Glu-L-Lys-D-Ala-D-Ala)-diphospho- undecaprenol | cytosol | 2.7.8.13 | 272563.8.peg.2778 | -
UDP-N-acetylmuramoyl-L-alanyl-gamma-D-glutamyl-meso-2,6-diaminopimeloyl-D-alanyl-D-alanine:undecaprenyl-phosphate phospho-N-acetylmuramoyl-pentapeptide-transferase | Undecaprenylphosphate + UDP-N-acetylmuramoyl-L-alanyl-D-glutamyl-6-carboxy-L-lysyl-D-alanyl- D-alanine <=> UMP + Undecaprenyl-diphospho-N-acetylmuramoyl-L-alanyl-D-glutamyl-meso-2-6-diaminopimeloyl-D-alanyl-D-alanine | cytosol | 2.7.8.13 | 272563.8.peg.2778 | -
UDP-N-acetyl-D-glucosamine:undecaprenyl-diphospho-N-acetylmuramoyl-L-alanyl-gamma-D-glutamyl-meso-2,6-diaminopimeloyl-D-alanyl-D-alanine 4-beta-N-acetylglucosaminlytransferase | UDP-N-acetylglucosamine + Undecaprenyl-diphospho-N-acetylmuramoyl-L-alanyl-D-glutamyl-meso-2-6-diaminopimeloyl-D-alanyl-D-alanine <=> UDP + Undecaprenyl-diphospho-N-acetylmuramoyl--N-acetylglucosamine-L-ala-D-glu-meso-2-6-diaminopimeloyl-D-ala-D-ala | cytosol | 2.4.1.227 | 272563.8.peg.2775 | -
UDP-N-acetyl-D-glucosamine:N-acetyl-alpha-D-muramyl(oyl-L-Ala-gamma-D-Glu-L-Lys-D-Ala-D-Ala)-diphosphoundecaprenol 4-beta-N-acetylglucosaminlytransferase | UDP-N-acetylglucosamine + MurAc(oyl-L-Ala-D-gamma-Glu-L-Lys-D-Ala-D-Ala)-diphospho- undecaprenol <=> UDP + Undecaprenyl-diphospho-N-acetylmuramoyl-(N-acetylglucosamine)-L-alanyl-gamma-D-glutamyl-L-lysyl-D-alanyl-D-alanine | cytosol | 2.4.1.227 | 272563.8.peg.2775 | -
Undecaprenyl-diphosphate phosphohydrolase | H2O + Bactoprenyl diphosphate => Phosphate + 2 H+ + Undecaprenylphosphate | cytosol | 3.6.1.27 | 272563.8.peg.1399 or 272563.8.peg.3130 | -